One subsystem of P3_C1 (Mvgnu/glyclact), a genome-scale metabolic model of an organism or community that the file does not name: 6 reactions and 6 genes.
The model file names no subsystems; reactions are grouped by the subsystem or pathway that their identifiers have in BiGG, VMH, KEGG or MetaCyc, so a group may be only a fragment of its pathway.

1. Malate dehydrogenase, EC 1.1.1.299, 1.1.1.37
   L-Malate + NAD+ <-> H+ + NADH + Oxaloacetate  (cytosol)
   Genes: JPAIHIEJ_00036
   Rhea 21432, 21433; KEGG R00342; MetaNetX MNXR101439

2. Citrate synthase, EC 2.3.3.1, 2.3.3.16, 2.3.3.3
   Acetyl-CoA + H2O + Oxaloacetate -> Citrate + CoA + H+  (cytosol)
   Genes: JPAIHIEJ_01712
   Rhea 16845, 16846; KEGG R00351; MetaNetX MNXR96920

3. Aconitate hydratase, EC 4.2.1.3
   Citrate <-> Isocitrate  (cytosol)
   Genes: JPAIHIEJ_01711
   Rhea 10336, 10337; KEGG R01324; MetaNetX MNXR95384

4. Isocitrate dehydrogenase (NADP), EC 1.1.1.42
   Isocitrate + NADP+ <-> 2-Oxoglutarate + CO2 + NADPH  (cytosol)
   Genes: JPAIHIEJ_01710
   Rhea 19629, 19630; KEGG R00267; MetaNetX MNXR100781

5. Succinate dehydrogenase, EC 1.3.5.1
   FADH2 + Fumarate -> FAD + Succinate  (cytosol)
   Genes: JPAIHIEJ_00110 or JPAIHIEJ_00229
   Rhea 30343, 30344; KEGG R00408; MetaNetX MNXR99636

6. Succinyl-CoA synthetase (ADP-forming), EC 6.2.1.5
   ATP + CoA + Succinate <-> ADP + Phosphate + Succinyl-CoA  (cytosol)
   Rhea 17661, 17662; KEGG R00405; MetaNetX MNXR104635

Genes: JPAIHIEJ_01711, JPAIHIEJ_01712, JPAIHIEJ_01710, JPAIHIEJ_00036, JPAIHIEJ_00110, JPAIHIEJ_00229

Subsystem: Citric Acid Cycle